A KEGG organism pathway
Organism: Pseudomonas aeruginosa PA38182 (Prokaryotes > Bacteria > other Gammaproteobacteria > Pseudomonas)
The steps and any description are KEGG's general ones. This genome's genes are matched to them by orthology.
Only part of this genome's gene assignments is listed here.

Reactions
- L-Tryptophan => L-Formylkynurenine. L-Tryptophan + Oxygen <=> L-Formylkynurenine (R00678, EC 1.13.11.11). Catalysed by tryptophan 2,3-dioxygenase: BN889_02840.
- L-Formylkynurenine => L-Kynurenine. L-Formylkynurenine + H2O <=> Formate + L-Kynurenine (R01959, EC 3.5.1.9). Catalysed by arylformamidase: kynB (BN889_02277).
- 3-Hydroxy-L-kynurenine => 3-Hydroxyanthranilate. 3-Hydroxy-L-kynurenine + H2O <=> 3-Hydroxyanthranilate + L-Alanine (R02668, EC 3.7.1.3). Catalysed by kynureninase: BN889_02276.
- 3-Hydroxyanthranilate => Cinnavalininate. 2 3-Hydroxyanthranilate + 4 Oxygen <=> Cinnavalininate + 2 Superoxide + 2 Hydrogen peroxide + 2 H+ (R02670, EC 1.11.1.6). Catalysed by catalase: katE (BN889_02354), katA (BN889_04711), katB (BN889_05134).
- Indole-3-acetaldehyde => Indole-3-acetate. Indole-3-acetaldehyde + NAD+ + H2O <=> Indole-3-acetate + NADH + H+ (R02678, EC 1.2.1.3). Catalysed by aldehyde dehydrogenase (NAD+): BN889_03191.
- (Indol-3-yl)acetamide => Indole-3-acetate. (Indol-3-yl)acetamide + H2O <=> Indole-3-acetate + Ammonia (R03096, EC 3.5.1.4). Catalysed by amidase: amiE (BN889_03740), BN889_04629, BN889_04830, BN889_06401.
- L-Formylkynurenine => Formylanthranilate. L-Formylkynurenine + H2O <=> Formylanthranilate + L-Alanine (R03936, EC 3.7.1.3). Catalysed by kynureninase: BN889_02276.
- Formylanthranilate => Anthranilate. Formylanthranilate + H2O <=> Formate + Anthranilate (R00988, EC 3.5.1.9). Catalysed by arylformamidase: kynB.
- L-Kynurenine => Anthranilate. L-Kynurenine + H2O <=> Anthranilate + L-Alanine (R00987, EC 3.7.1.3). Catalysed by kynureninase: BN889_02276.
- 3-Hydroxykynurenamine => 4,8-Dihydroxyquinoline. 3-Hydroxykynurenamine + Oxygen <=> 4,8-Dihydroxyquinoline + Ammonia + Hydrogen peroxide (R04907, EC 1.4.3.4). Catalysed by monoamine oxidase: BN889_00490.
- 2-Oxoadipate => Glutaryl-CoA. 2-Oxoadipate + CoA + NAD+ <=> Glutaryl-CoA + CO2 + NADH + H+ (R01933, EC 1.2.1.-). Catalysed by dihydrolipoyl dehydrogenase: lpdG_2 (BN889_01698), lpdV (BN889_02455), lpd3 (BN889_05377); 2-oxoglutarate dehydrogenase E2 component (dihydrolipoamide succinyltransferase): sucB_1 (BN889_01696).
- Glutaryl-CoA => Crotonoyl-CoA. Glutaryl-CoA + Electron-transferring flavoprotein <=> Crotonoyl-CoA + Reduced electron-transferring flavoprotein + CO2 (R02488, EC 1.3.8.6). Catalysed by glutaryl-CoA dehydrogenase: gcdH_2 (BN889_00520).
- Crotonoyl-CoA => (S)-3-Hydroxybutanoyl-CoA. (S)-3-Hydroxybutanoyl-CoA <=> Crotonoyl-CoA + H2O (R03026, EC 4.2.1.17). Catalysed by enoyl-CoA hydratase: BN889_01743, BN889_03975; 3-hydroxyacyl-CoA dehydrogenase / enoyl-CoA hydratase / 3-hydroxybutyryl-CoA epimerase: BN889_01861; 3-hydroxyacyl-CoA dehydrogenase / enoyl-CoA hydratase / 3-hydroxybutyryl-CoA epimerase / enoyl-CoA isomerase: fadB_1 (BN889_03366).
- (S)-3-Hydroxybutanoyl-CoA => Acetoacetyl-CoA. (S)-3-Hydroxybutanoyl-CoA + NAD+ <=> Acetoacetyl-CoA + NADH + H+ (R01975, EC 1.1.1.35). Catalysed by 3-hydroxyacyl-CoA dehydrogenase / enoyl-CoA hydratase / 3-hydroxybutyryl-CoA epimerase: BN889_01861; 3-hydroxyacyl-CoA dehydrogenase / enoyl-CoA hydratase / 3-hydroxybutyryl-CoA epimerase / enoyl-CoA isomerase: fadB_1.
- Acetoacetyl-CoA => Acetyl-CoA. 2 Acetyl-CoA <=> CoA + Acetoacetyl-CoA (R00238, EC 2.3.1.9). Catalysed by acetyl-CoA C-acetyltransferase: BN889_01860, atoB (BN889_02178), BN889_02786, BN889_04359, BN889_05326.
- 5-Hydroxy-N-formylkynurenine => 5-Hydroxykynurenine. 5-Hydroxy-N-formylkynurenine + H2O <=> 5-Hydroxykynurenine + Formate (R04911, EC 3.5.1.9). Catalysed by arylformamidase: kynB.
- 5-Hydroxykynurenamine => 4,6-Dihydroxyquinoline. 5-Hydroxykynurenamine + H2O + Oxygen <=> 4,6-Dihydroxyquinoline + Ammonia + Hydrogen peroxide + H2O (R04908, EC 1.4.3.4). Catalysed by monoamine oxidase: BN889_00490.
- Serotonin => 5-Hydroxyindoleacetaldehyde. Serotonin + H2O + Oxygen <=> 5-Hydroxyindoleacetaldehyde + Ammonia + Hydrogen peroxide (R02908, EC 1.4.3.4). Catalysed by monoamine oxidase: BN889_00490.
- 5-Hydroxyindoleacetaldehyde => 5-Hydroxyindoleacetate. 5-Hydroxyindoleacetaldehyde + NAD+ + H2O <=> 5-Hydroxyindoleacetate + H+ + NADH (R04903, EC 1.2.1.3). Catalysed by aldehyde dehydrogenase (NAD+): BN889_03191.
- Tryptamine => Indole-3-acetaldehyde. Tryptamine + H2O + Oxygen <=> Indole-3-acetaldehyde + Ammonia + Hydrogen peroxide (R02173, EC 1.4.3.4). Catalysed by monoamine oxidase: BN889_00490.

Name of this pathway: Tryptophan metabolism - Pseudomonas aeruginosa PA38182
KEGG pathway paeu00380
Class: Metabolism > Amino acid metabolism
